adipate degradation in an organism or community that the file does not name
Subsystem of agita_genomic (mishakula-group/Dechloromonas_agitata_GSM), a genome-scale metabolic model of an organism or community that the file does not name. It holds 44 reactions and 5 genes.

- ATP-c0 + CoA-c0 + Succinate-c0 ⇌ Phosphate-c0 + ADP-c0 + Succinyl-CoA-c0 in the cytosol. Succinate:CoA ligase (ADP-forming) (EC 6.2.1.5), encoded by NZ_KI912532_1_1792599_1793756 and NZ_KI912532_1_1793771_1794661.
- H+-c0 + ATP-c0 + CoA-c0 + Itaconate-c0 ⇌ Phosphate-c0 + ADP-c0 + Itaconyl-CoA-c0 in the cytosol. Itaconate:CoA ligase (ADP-forming) (EC 6.2.1.5), encoded by NZ_KI912532_1_1792599_1793756 and NZ_KI912532_1_1793771_1794661.
- CoA-c0 + 3-Oxoadipyl-CoA-c0 → Acetyl-CoA-c0 + Succinyl-CoA-c0 in the cytosol. Succinyl-CoA:acetyl-CoA C-acyltransferase (EC 2.3.1.16), encoded by NZ_KI912532_1_2268105_2269373.
- 3-Hydroxypropanoyl-CoA-c0 ⇌ H2O-c0 + Acrylyl-CoA-c0 in the cytosol. 3-Hydroxypropionyl-CoA hydro-lyase (EC 4.2.1.17), encoded by NZ_KI912532_1_2270378_2272243.
- 3-Hydroxyisovaleryl-CoA-c0 ⇌ H2O-c0 + H+-c0 + Dimethylacryloyl-CoA-c0 in the cytosol. 3-Hydroxyisopentyl-CoA hydro-lyase (EC 4.2.1.17), encoded by NZ_KI912532_1_2270378_2272243.
- (S)-3-Hydroxydodecanoyl-CoA-c0 ⇌ H2O-c0 + (2E)-Dodecenoyl-CoA-c0 in the cytosol. (S)-3-Hydroxydodecanoyl-CoA hydro-lyase (EC 4.2.1.17), encoded by NZ_KI912532_1_2270378_2272243.
- 2-methyl-3-hydroxy-butyryl-CoA-c0 ⇌ H2O-c0 + Tiglyl-CoA-c0 in the cytosol. (2S,3S)-3-Hydroxy-2-methylbutanoyl-CoA hydro-liase (EC 4.2.1.17), encoded by NZ_KI912532_1_2270378_2272243.
- H2O-c0 + H+-c0 + Tiglyl-CoA-c0 ⇌ 3-Hydroxy-2-methyl-butyryl-CoA in the cytosol. Enoyl-CoA-hydratase-1 (EC 4.2.1.17), encoded by NZ_KI912532_1_2270378_2272243.
- H2O-c0 + Methacrylyl-CoA-c0 ⇌ (S)-3-Hydroxyisobutyryl-CoA-c0 in the cytosol. (S)-3-Hydroxyisobutyryl-CoA hydro-lyase (EC 4.2.1.17), encoded by NZ_KI912532_1_2270378_2272243.
- (S)-3-Hydroxyhexadecanoyl-CoA-c0 ⇌ H2O-c0 + (2E)-Hexadecenoyl-CoA-c0 in the cytosol. (S)-3-Hydroxyhexadecanoyl-CoA hydro-lyase (EC 4.2.1.17), encoded by NZ_KI912532_1_2270378_2272243.
- (S)-3-Hydroxytetradecanoyl-CoA-c0 ⇌ H2O-c0 + (2E)-Tetradecenoyl-CoA-c0 in the cytosol. (S)-3-Hydroxytetradecanoyl-CoA hydro-lyase (EC 4.2.1.17), encoded by NZ_KI912532_1_2270378_2272243.
- (S)-Hydroxydecanoyl-CoA-c0 ⇌ H2O-c0 + (2E)-Decenoyl-CoA-c0 in the cytosol. (S)-Hydroxydecanoyl-CoA hydro-lyase (EC 4.2.1.17), encoded by NZ_KI912532_1_2270378_2272243.
- (S)-Hydroxyoctanoyl-CoA-c0 ⇌ H2O-c0 + (2E)-Octenoyl-CoA-c0 in the cytosol. (S)-Hydroxyoctanoyl-CoA hydro-lyase (EC 4.2.1.17), encoded by NZ_KI912532_1_2270378_2272243.
- (S)-Hydroxyhexanoyl-CoA-c0 ⇌ H2O-c0 + (2E)-Hexenoyl-CoA-c0 in the cytosol. (S)-Hydroxyhexanoyl-CoA hydro-lyase (EC 4.2.1.17), encoded by NZ_KI912532_1_2270378_2272243.
- H2O-c0 + cis-2-Methyl-5-isopropylhexa-2,5-dienoyl-CoA ⇌ 3-Hydroxy-2,6-dimethyl-5-methylene-heptanoyl-CoA in the cytosol. cis-2-Methyl-5-isopropylhexa-2,5-dienoyl-CoA hydro-lyase (EC 4.2.1.17), encoded by NZ_KI912532_1_2270378_2272243.
- H2O-c0 + trans-2-Methyl-5-isopropylhexa-2,5-dienoyl-CoA ⇌ 3-Hydroxy-2,6-dimethyl-5-methylene-heptanoyl-CoA in the cytosol. trans-2-Methyl-5-isopropylhexa-2,5-dienoyl-CoA hydro-lyase (EC 4.2.1.17), encoded by NZ_KI912532_1_2270378_2272243.
- H2O-c0 + 5-Carboxy-2-pentenoyl-CoA ⇌ H+-c0 + (3S)-3-Hydroxyadipyl-CoA-c0 in the cytosol. (3S)-3-hydroxyacyl-CoA hydro-lyase (EC 4.2.1.17), encoded by NZ_KI912532_1_2270378_2272243.
- NAD-c0 + (S)-3-Hydroxyhexadecanoyl-CoA-c0 ⇌ H+-c0 + NADH-c0 + 3-Oxopalmitoyl-CoA-c0 in the cytosol. (S)-3-Hydroxyhexadecanoyl-CoA:NAD+ oxidoreductase (EC 1.1.1.35), encoded by NZ_KI912532_1_2270363_2272231.
- NAD-c0 + (S)-3-Hydroxydodecanoyl-CoA-c0 ⇌ H+-c0 + NADH-c0 + 3-Oxododecanoyl-CoA-c0 in the cytosol. (S)-3-hydroxydodecanoyl-CoA:NAD+ oxidoreductase (EC 1.1.1.35), encoded by NZ_KI912532_1_2270363_2272231.
- NAD-c0 + (S)-Hydroxydecanoyl-CoA-c0 ⇌ H+-c0 + NADH-c0 + 3-Oxodecanoyl-CoA-c0 in the cytosol. (S)-hydroxydecanoyl-CoA:NAD+ oxidoreductase (EC 1.1.1.35), encoded by NZ_KI912532_1_2270363_2272231.
- NAD-c0 + (S)-Hydroxyoctanoyl-CoA-c0 ⇌ H+-c0 + NADH-c0 + 3-Oxooctanoyl-CoA-c0 in the cytosol. (S)-hydroxyoctanoyl-CoA:NAD+ oxidoreductase (EC 1.1.1.35), encoded by NZ_KI912532_1_2270363_2272231.
- NAD-c0 + (S)-Hydroxyhexanoyl-CoA-c0 ⇌ H+-c0 + NADH-c0 + 3-Oxohexanoyl-CoA-c0 in the cytosol. (S)-hydroxyhexanoyl-CoA:NAD+ oxidoreductase (EC 1.1.1.35), encoded by NZ_KI912532_1_2270363_2272231.
- NAD-c0 + 3alpha,7alpha,24-Trihydroxy-5beta-cholestanoyl-CoA ⇌ H+-c0 + NADH-c0 + 3alpha,7alpha-Dihydroxy-5beta-24-oxocholestanoyl-CoA in the cytosol. 3alpha,7alpha,24-trihydroxy-5beta-cholestanoyl-CoA:NAD+ oxidoreductase (EC 1.1.1.35), encoded by NZ_KI912532_1_2270363_2272231.
- NAD-c0 + 3alpha,7alpha,12alpha,24-Tetrahydroxy-5beta-cholestanoyl-CoA-c0 ⇌ H+-c0 + NADH-c0 + 3alpha,7alpha,12alpha-Trihydroxy-5beta-24-oxocholestanoyl-CoA in the cytosol. 3alpha,7alpha,12alpha,24-tetrahydroxy-5beta-cholestanoyl-CoA:NAD+ oxidoreductase (EC 1.1.1.35), encoded by NZ_KI912532_1_2270363_2272231.
- NAD-c0 + (24R,25R)-3alpha,7alpha,12alpha,24-Tetrahydroxy-5beta-cholestan-26- oyl-CoA ⇌ H+-c0 + NADH-c0 + 3alpha,7alpha,12alpha-Trihydroxy-5beta-24-oxocholestanoyl-CoA in the cytosol. 3alpha,7alpha,12alpha,24-tetrahydroxy-5beta-cholestanoyl-CoA:NAD+ oxidoreductase (EC 1.1.1.35), encoded by NZ_KI912532_1_2270363_2272231.
- NAD-c0 + (Hydroxymethylphenyl)succinyl-CoA-c0 ⇌ H+-c0 + NADH-c0 + Benzoylsuccinyl-CoA in the cytosol. (3S)-3-Hydroxyacyl-CoA:NAD+ oxidoreductase (EC 1.1.1.35), encoded by NZ_KI912532_1_2270363_2272231.
- H+-c0 + NADH-c0 + 3-Oxoadipyl-CoA-c0 → NAD-c0 + (3S)-3-Hydroxyadipyl-CoA-c0 in the cytosol. (S)-3-hydroxyacyl-CoA:NAD+ oxidoreductase (EC 1.1.1.35), encoded by NZ_KI912532_1_2270363_2272231.
- NAD-c0 + (S)-3-Hydroxybutyryl-CoA-c0 → H+-c0 + NADH-c0 + Acetoacetyl-CoA-c0 in the cytosol. (S)-3-Hydroxybutanoyl-CoA:NAD+ oxidoreductase (EC 1.1.1.35), encoded by NZ_KI912532_1_2270363_2272231. Closed in the default model.
- NAD-c0 + (S)-3-Hydroxyacyl-CoA-c0 ⇌ H+-c0 + NADH-c0 + 3-Oxoacyl-CoA-c0 in the cytosol. (3S)-3-Hydroxyacyl-CoA:NAD+ oxidoreductase (EC 1.1.1.35), encoded by NZ_KI912532_1_2270363_2272231.
- H+-c0 + NADH-c0 + 3-Oxotetradecanoyl-CoA-c0 → NAD-c0 + (S)-3-Hydroxytetradecanoyl-CoA-c0 in the cytosol. (S)-3-Hydroxytetradecanoyl-CoA:NAD+ oxidoreductase (EC 1.1.1.35), encoded by NZ_KI912532_1_2270363_2272231.
- NAD-c0 + 3-Hydroxy-OPC8-CoA ⇌ H+-c0 + NADH-c0 + 3-Oxo-OPC8-CoA in the cytosol. rxn07680 (EC 1.1.1.35), encoded by NZ_KI912532_1_2270363_2272231.
- NAD-c0 + 3-Hydroxy-OPC6-CoA ⇌ H+-c0 + NADH-c0 + 3-Oxo-OPC6-CoA in the cytosol. rxn07684 (EC 1.1.1.35), encoded by NZ_KI912532_1_2270363_2272231.
- NAD-c0 + 3-Hydroxy-OPC4-CoA ⇌ H+-c0 + NADH-c0 + 3-Oxo-OPC4-CoA in the cytosol. rxn07688 (EC 1.1.1.35), encoded by NZ_KI912532_1_2270363_2272231.
- NAD-c0 + 3-Hydroxy-5-methylhex-4-enoyl-CoA ⇌ H+-c0 + NADH-c0 + 5-Methyl-3-oxo-4-hexenoyl-CoA in the cytosol. 3-hydroxy-5-methylhex-4-enoyl-CoA:NAD+ oxidoreductase (EC 1.1.1.35), encoded by NZ_KI912532_1_2270363_2272231.
- H2O-c0 + H+-c0 + Methacrylyl-CoA-c0 ⇌ 3-Hydroxyisobutyryl-CoA in the cytosol. Enoyl-CoA hydratase (EC 4.2.1.17), encoded by NZ_KI912532_1_2270378_2272243.
- NAD-c0 + (2R)-3-hydroxy-2-methylpropanoate ⇌ H+-c0 + NADH-c0 + (S)-Methylmalonate semialdehyde-c0 in the cytosol. 3-Hydroxy-2-methylpropanoate:NAD+ oxidoreductase (EC 1.1.1.35), encoded by NZ_KI912532_1_2270363_2272231.
- NAD-c0 + (S)-3-Hydroxyoctadecanoyl-CoA-c0 → H+-c0 + NADH-c0 + 3-Oxostearoyl-CoA-c0 in the cytosol. 3-hydroxyacyl-CoA dehydrogenase (3-oxooctadecanoyl-CoA) (EC 1.1.1.35), encoded by NZ_KI912532_1_2270363_2272231.
- (S)-3-Hydroxyacyl-CoA-c0 ⇌ H2O-c0 + trans-2-Enoyl-CoA in the cytosol. (3S)-3-Hydroxyacyl-CoA hydro-lyase (EC 4.2.1.17), encoded by NZ_KI912532_1_2270378_2272243.
- (R)-3-Hydroxyacyl-CoA ⇌ H2O-c0 + cis-2,3-Dehydroacyl-CoA in the cytosol. (3R)-3-Hydroxyacyl-CoA hydro-lyase (EC 4.2.1.17), encoded by NZ_KI912532_1_2270378_2272243.
- 3-Hydroxy-OPC8-CoA ⇌ H2O-c0 + trans-2-Enoyl-OPC8-CoA in the cytosol. rxn07679 (EC 4.2.1.17), encoded by NZ_KI912532_1_2270378_2272243.
- 3-Hydroxy-OPC6-CoA ⇌ H2O-c0 + trans-2-Enoyl-OPC6-CoA in the cytosol. rxn07683 (EC 4.2.1.17), encoded by NZ_KI912532_1_2270378_2272243.
- 3-Hydroxy-OPC4-CoA ⇌ H2O-c0 + trans-2-Enoyl-OPC4-CoA in the cytosol. rxn07687 (EC 4.2.1.17), encoded by NZ_KI912532_1_2270378_2272243.
- H2O-c0 + (2E)-5-Methylhexa-2,4-dienoyl-CoA ⇌ 3-Hydroxy-5-methylhex-4-enoyl-CoA in the cytosol. 3-hydroxy-5-methylhex-4-enoyl-CoA hydro-lyase (EC 4.2.1.17), encoded by NZ_KI912532_1_2270378_2272243.
- (S)-3-Hydroxyoctadecanoyl-CoA-c0 ⇌ H2O-c0 + (2E)-Octadecenoyl-CoA-c0 in the cytosol. 3-hydroxyacyl-CoA dehydratase (3-hydroxyoctadecanoyl-CoA) (EC 4.2.1.17), encoded by NZ_KI912532_1_2270378_2272243.

Genes: NZ_KI912532_1_1792599_1793756, NZ_KI912532_1_1793771_1794661, NZ_KI912532_1_2268105_2269373, NZ_KI912532_1_2270363_2272231, NZ_KI912532_1_2270378_2272243